One subsystem of GCF_009874055.1 (pascalaldo/bigg_models_data), a genome-scale metabolic model of an organism or community that the file does not name: 19 reactions and 27 genes.
The model file names no subsystems; reactions are grouped by the subsystem or pathway that their identifiers have in BiGG, VMH, KEGG or MetaCyc, so a group may be only a fragment of its pathway.

1. Homoserine O trans acetylase, EC 2.3.1.31
   Acetyl-CoA + L-Homoserine → O Acetyl L homoserine + Coenzyme A  (cytosol)
   Genes: CLOINNGCF_009874055_00220 or CLOINNGCF_009874055_08710

2. O acetylhomoserine  thiol  lyase, EC 2.5.1.49
   O Acetyl L homoserine + Methanethiol → Acetate + H+ + L-Methionine  (cytosol)
   Genes: CLOINNGCF_009874055_00225 and CLOINNGCF_009874055_08900

3. Methionine adenosyltransferase, EC 2.5.1.6
   ATP + H2O + L-Methionine → S-Adenosyl-L-methionine + Phosphate + Diphosphate  (cytosol)
   Genes: CLOINNGCF_009874055_10065 or CLOINNGCF_009874055_17010 or CLOINNGCF_009874055_18420

4. Cytosine 5 methyltransferase, EC 2.1.1.37
   S-Adenosyl-L-methionine + Cytosine ⇌ 5-Methylcytosine + S-Adenosyl-L-homocysteine + H+  (cytosol)
   Genes: CLOINNGCF_009874055_02235 or CLOINNGCF_009874055_02360

5. S-adenosylhomocysteine nucleosidase, EC 3.2.2.9
   S-Adenosyl-L-homocysteine + H2O → Adenine + S-Ribosyl-L-homocysteine  (cytosol)
   Genes: CLOINNGCF_009874055_01120 or CLOINNGCF_009874055_13630

6. S-ribosylhomocysteine cleavage enzyme, EC 4.4.1.21
   S-Ribosyl-L-homocysteine → 4,5-dihydroxy-2,3-pentanedione + L-Homocysteine  (cytosol)
   Genes: CLOINNGCF_009874055_16805

7. 4,5-dihydroxy-2,3-pentanedione cyclization (spontaneous)
   4,5-dihydroxy-2,3-pentanedione → (2R,4S)-2-methyl-2,4-dihydroxydihydrofuran-3-one  (cytosol)
   Genes: none (spontaneous)

8. (2R,4S)-2-methyl-2,3,3,4-tetrahydroxytetrahydrofuran synthesis (spontaneous)
   H2O + (2R,4S)-2-methyl-2,4-dihydroxydihydrofuran-3-one → (2R,4S)-2-methyl-2,3,3,4-tetrahydroxytetrahydrofuran  (cytosol)
   Genes: none (spontaneous)

9. Adenosylhomocysteinase, EC 3.3.1.1
   S-Adenosyl-L-homocysteine + H2O ⇌ Adenosine + L-Homocysteine  (cytosol)
   Genes: CLOINNGCF_009874055_01120

10. Homocysteine S-methyltransferase, EC 2.1.1.10
   S-Adenosyl-L-methionine + L-Homocysteine → S-Adenosyl-L-homocysteine + H+ + L-Methionine  (cytosol)
   Genes: CLOINNGCF_009874055_11780 or CLOINNGCF_009874055_12075

11. Methionine oxidation (spontaneous)
   Hydrogen peroxide + L-Methionine → H2O + L-Methionine Sulfoxide  (cytosol)
   Genes: none (spontaneous)

12. L-methionine-S-oxide reductase, EC 1.8.4.13, 1.8.4.14
   L-Methionine Sulfoxide + Reduced thioredoxin → H2O + L-Methionine + Oxidized thioredoxin  (cytosol)
   Genes: CLOINNGCF_009874055_01530 or CLOINNGCF_009874055_03265 or CLOINNGCF_009874055_10530 or CLOINNGCF_009874055_15105 or (CLOINNGCF_009874055_01530 and CLOINNGCF_009874055_03265) or (CLOINNGCF_009874055_01530 and CLOINNGCF_009874055_15105) or (CLOINNGCF_009874055_01530 and CLOINNGCF_009874055_20195) or (CLOINNGCF_009874055_01530 and CLOINNGCF_009874055_20975) or (CLOINNGCF_009874055_10530 and CLOINNGCF_009874055_20195) or (CLOINNGCF_009874055_10530 and CLOINNGCF_009874055_20975)

13. Methionine synthase, EC 2.1.1.13
   5-Methyltetrahydrofolate + L-Homocysteine → H+ + L-Methionine + 5,6,7,8-Tetrahydrofolate  (cytosol)
   Genes: CLOINNGCF_009874055_01280 or CLOINNGCF_009874055_11780 or CLOINNGCF_009874055_11785

14. O-succinylhomoserine lyase (H2S), EC 2.5.1.-, 2.5.1.48
   Hydrogen sulfide + O-Succinyl-L-homoserine ⇌ H+ + L-Homocysteine + Succinate  (cytosol)
   Genes: CLOINNGCF_009874055_08710

15. O acetylhomoserine  thiol  lyase, EC 2.5.1.49
   O Acetyl L homoserine + Hydrogen sulfide → Acetate + H+ + L-Homocysteine  (cytosol)
   Genes: CLOINNGCF_009874055_00225 or CLOINNGCF_009874055_08710

16. Homoserine O-succinyltransferase, EC 2.3.1.46
   L-Homoserine + Succinyl-CoA → Coenzyme A + O-Succinyl-L-homoserine  (cytosol)
   Genes: CLOINNGCF_009874055_00220

17. O-succinylhomoserine lyase (L-cysteine), EC 2.5.1.48
   L-Cysteine + O-Succinyl-L-homoserine → L-Cystathionine + H+ + Succinate  (cytosol)
   Genes: CLOINNGCF_009874055_00225 or CLOINNGCF_009874055_08710

18. Cystathionine b-lyase, EC 4.4.1.8
   L-Cystathionine + H2O → L-Homocysteine + Ammonium + Pyruvate  (cytosol)
   Genes: CLOINNGCF_009874055_01490 or CLOINNGCF_009874055_10110 or CLOINNGCF_009874055_12130 or CLOINNGCF_009874055_17745 or CLOINNGCF_009874055_21375

19. L-methionine-R-sulfoxide reductase, EC 1.8.4.14
   L-methionine-R-sulfoxide + Reduced thioredoxin → H2O + L-Methionine + Oxidized thioredoxin  (cytosol)
   Genes: CLOINNGCF_009874055_01530 or CLOINNGCF_009874055_03265 or CLOINNGCF_009874055_10530 or CLOINNGCF_009874055_15105 or CLOINNGCF_009874055_20975 or (CLOINNGCF_009874055_01530 and CLOINNGCF_009874055_20195) or (CLOINNGCF_009874055_01530 and CLOINNGCF_009874055_20975) or (CLOINNGCF_009874055_03265 and CLOINNGCF_009874055_10530) or (CLOINNGCF_009874055_10530 and CLOINNGCF_009874055_15105) or (CLOINNGCF_009874055_10530 and CLOINNGCF_009874055_20195) or (CLOINNGCF_009874055_10530 and CLOINNGCF_009874055_20975)

Genes: CLOINNGCF_009874055_01120, CLOINNGCF_009874055_13630, CLOINNGCF_009874055_00225, CLOINNGCF_009874055_08900, CLOINNGCF_009874055_08710, CLOINNGCF_009874055_01490, CLOINNGCF_009874055_10110, CLOINNGCF_009874055_12130, CLOINNGCF_009874055_17745, CLOINNGCF_009874055_21375, CLOINNGCF_009874055_02235, CLOINNGCF_009874055_02360, CLOINNGCF_009874055_11780, CLOINNGCF_009874055_12075, CLOINNGCF_009874055_00220, CLOINNGCF_009874055_10065, CLOINNGCF_009874055_17010, CLOINNGCF_009874055_18420, CLOINNGCF_009874055_01280, CLOINNGCF_009874055_11785, CLOINNGCF_009874055_01530, CLOINNGCF_009874055_03265, CLOINNGCF_009874055_10530, CLOINNGCF_009874055_15105, CLOINNGCF_009874055_20195, CLOINNGCF_009874055_20975, CLOINNGCF_009874055_16805

Subsystem: Methionine Metabolism